One subsystem of AGORA 1.03 Microbacterium paraoxydans 77MFTsu3.2, a genome-scale metabolic model of Microbacterium paraoxydans 77MFTsu3.2: 9 reactions and 11 genes.

1. Alanine dehydrogenase (EC 1.4.1.1)
   L-alanine + H2O + NAD+ <-> H+ + NADH + Ammonium + pyruvate  (cytosol)
   Genes: g.29982.CDS.1217

2. Alanine Racemase, EC 5.1.1.1
   L-alanine <-> D-alanine  (cytosol)
   Genes: 1151126.3.peg.1815

3. D-alanine--D-alanine ligase (EC 6.3.2.4)
   2 D-alanine + ATP -> ADP + D-Alanyl-D-alanine + H+ + phosphate  (cytosol)
   Genes: unknown gene

4. N-Acetyl-L-Aspartate Amidohydrolase, EC 3.5.1.14, 3.5.1.15
   N-acetyl-L-aspartate(2-) + H2O -> acetate + L-aspartate(1-)  (cytosol)
   Genes: g.29982.CDS.1780

5. argininosuccinate synthase, reversible
   L-aspartate(1-) + ATP + L-citrulline <-> AMP + N(omega)-(L-Arginino)succinate + H+ + Diphosphate  (cytosol)
   Genes: 1151126.3.peg.2404

6. Argininosuccinate Lyase, EC 4.3.2.1
   N(omega)-(L-Arginino)succinate <-> L-argininium(1+) + Fumarate  (cytosol)
   Genes: 1151126.3.peg.1796

7. L-aspartase, EC 4.3.1.1
   L-aspartate(1-) -> Fumarate + Ammonium  (cytosol)
   Genes: 1151126.3.peg.1578

8. Aspartate Transaminase, EC 2.6.1.1
   2-Oxoglutarate + L-aspartate(1-) <-> L-glutamate(1-) + Oxaloacetate  (cytosol)
   Genes: 1151126.3.peg.1464 or 1151126.3.peg.2573 or 1151126.3.peg.2807 or 1151126.3.peg.3287

9. L-Asparagine Amidohydrolase / Cyanoamino Acid Metabolism / Nitrogen Metabolism Ec:3.5.1.1 Ec:3.5.1.38
   L-asparagine + H2O -> L-aspartate(1-) + Ammonium  (cytosol)
   Genes: 1151126.3.peg.1573

Genes: g.29982.CDS.1217, 1151126.3.peg.1815, 1151126.3.peg.1796, 1151126.3.peg.2404, 1151126.3.peg.1578, 1151126.3.peg.1464, 1151126.3.peg.2573, 1151126.3.peg.2807, 1151126.3.peg.3287, g.29982.CDS.1780, 1151126.3.peg.1573

Subsystem: Alanine and aspartate metabolism